One subsystem of Path2Models BMID000000140761, a genome-scale metabolic model of Prochlorococcus marinus (strain MIT 9303): 1 reaction and 1 gene.
The model assigns no subsystems; reactions are grouped by the KEGG pathway of their KEGG reaction, so a group may be only a fragment of its pathway. Arrows are two-way because the pipeline did not curate directions.

reaction | equation | compartment | EC | gene rule | PMID
(1S,2R)-1-C-(indol-3-yl)glycerol 3-phosphate D-glyceraldehyde-3-phosphate-lyase | indole + D-glyceraldehyde 3-phosphate <-> (1S,2R)-1-C-(indol-3-yl)glycerol 3-phosphate(2-) | intracellular | 4.1.2.8, 4.2.1.20 | P9303_18161 | -

Subsystem: Benzoxazinoid biosynthesis